Automatically generated model for Zebrafish-Liver-het - Zebrafish-Liver-het (SimonLammmm/ad-pd-retinoid): Tryptophan metabolism
Organism: an organism or community that the file does not name
3 reactions.
The model file names no subsystems; reactions are grouped by the subsystem or pathway that their identifiers have in BiGG, VMH, KEGG or MetaCyc, so a group may be only a fragment of its pathway.

reaction | equation | compartment | EC | gene rule | PMID
Glutaryl-CoA:(acceptor) 2,3-oxidoreductase (decarboxylating) [mitochondria] | FAD + Glutaryl-CoA => CO2 + Crotonoyl-CoA + FADH2 | mitochondrial matrix | 1.3.99.7 | - | -
(S)-3-Hydroxybutanoyl-CoA hydro-lyase [mitochondria] | H2O + Crotonoyl-CoA <=> (S)-3-Hydroxybutanoyl-CoA | mitochondrial matrix | 4.2.1.17 | - | -
(S)-3-Hydroxybutanoyl-CoA:NAD+ oxidoreductase [mitochondria] | NAD+ + (S)-3-Hydroxybutanoyl-CoA <=> NADH + H+ + Acetoacetyl-CoA | mitochondrial matrix | 1.1.1.35 | - | -